Alanine, aspartate and glutamate metabolism in Shigella boydii serotype 4 (strain Sb227)
Subsystem of Path2Models BMID000000141390, a genome-scale metabolic model of Shigella boydii serotype 4 (strain Sb227). It holds 31 reactions and 58 genes.
The model assigns no subsystems; reactions are grouped by the KEGG pathway of their KEGG reaction, so a group may be only a fragment of its pathway. Arrows are two-way because the pipeline did not curate directions.

1. 5-phosphoribosylamine:diphosphate phospho-alpha-D-ribosyltransferase (glutamate-amidating), EC 2.4.2.14
   H2O + L-glutamine zwitterion + 5-phosphoribosyl diphosphate ⇌ diphosphate(3-) + 5-phosphonato-D-ribosylaminium(1-) + L-glutamate  (intracellular)
   Genes: SBO_2349 or MetaCyc_GJFL_2346_MONOMER

2. hydrogen-carbonate:L-glutamine amido-ligase (ADP-forming, carbamate-phosphorylating), EC 6.3.5.5
   H2O + 2 ATP + L-glutamine zwitterion + bicarbonate ⇌ 2 H(+) + carbamoyl phosphate(2-) + 2 ADP + L-glutamate + phosphate  (intracellular)
   Genes: SBO_0031 or SBO_0032 or MetaCyc_GJFL_31_MONOMER or MetaCyc_GJFL_32_MONOMER

3. carbamoyl-phosphate:L-aspartate carbamoyltransferase, EC 2.1.3.2
   H(+) + N-carbamoyl-L-aspartate(2-) + phosphate ⇌ carbamoyl phosphate(2-) + L-aspartate(1-)  (intracellular)
   Genes: SBO_4201 or SBO_4202 or MetaCyc_GJFL_4198_MONOMER or MetaCyc_GJFL_4199_MONOMER

4. IMP:L-aspartate ligase (GDP-forming), EC 6.3.4.4
   H(+) + IMP(2-) + L-aspartate(1-) + GTP ⇌ 2 H(+) + GDP(2-) + N(6)-(1,2-dicarboxylatoethyl)-AMP(4-) + phosphate  (intracellular)
   Genes: SBO_4279 or MetaCyc_GJFL_4276_MONOMER

5. N6-(1,2-dicarboxyethyl)AMP AMP-lyase (fumarate-forming), EC 4.3.2.2
   AMP + fumarate(2-) ⇌ N(6)-(1,2-dicarboxylatoethyl)-AMP(4-)  (intracellular)
   Genes: SBO_1908 or MetaCyc_GJFL_1905_MONOMER

6. L-aspartate:ammonia ligase (AMP-forming), EC 6.3.1.1, 6.3.5.4
   H(+) + diphosphate(3-) + AMP + L-asparagine zwitterion ⇌ NH4(+) + ATP + L-aspartate(1-)  (intracellular)
   Genes: SBO_3743 or SBO_0536 or SBO_1320 or SBO_3033 or MetaCyc_GJFL_533_MONOMER or MetaCyc_GJFL_3740_MONOMER

7. L-aspartate:L-glutamine amido-ligase (AMP-forming), EC 6.3.5.4
   H2O + ATP + L-glutamine zwitterion + L-aspartate(1-) ⇌ H(+) + diphosphate(3-) + AMP + L-asparagine zwitterion + L-glutamate  (intracellular)
   Genes: SBO_0536 or SBO_1320 or SBO_3033 or SBO_3743 or SBO_3169 or SBO_3170 or MetaCyc_GJFL_533_MONOMER

8. L-Asparagine amidohydrolase, EC 3.5.1.1, 3.5.1.38, 3.5.5.4
   NH4(+) + L-aspartate(1-) ⇌ L-asparagine zwitterion + H2O  (intracellular)
   Genes: SBO_1320 or SBO_3033 or SBO_0536 or SBO_3743 or MetaCyc_GJFL_715_MONOMER or MetaCyc_GJFL_1317_MONOMER or MetaCyc_GJFL_3030_MONOMER

9. L-Aspartate:2-oxoglutarate aminotransferase, EC 2.6.1.1
   oxaloacetate + L-glutamate ⇌ 2-oxoglutarate + L-aspartate(1-)  (intracellular)
   Genes: SBO_2219 or MetaCyc_GJFL_2320_MONOMER

10. L-Alanine:2-oxoglutarate aminotransferase, EC 2.6.1.2
   pyruvate + L-glutamate ⇌ 2-oxoglutarate + L-alanine zwitterion  (intracellular)
   Genes: SBO_2323 or MetaCyc_GJFL_2320_MONOMER

11. L-Glutamate:NADP+ oxidoreductase (transaminating), EC 1.4.1.13
   H(+) + 2-oxoglutarate + L-glutamine zwitterion + NADPH ⇌ NADP(+) + 2 L-glutamate  (intracellular)
   Genes: SBO_3169 or SBO_3170 or SBO_1328 or SBO_2219 or SBO_0536 or MetaCyc_GJFL_3166_MONOMER or MetaCyc_GJFL_3167_MONOMER

12. L-glutamate:NAD+ oxidoreductase (transaminating), EC 1.4.1.14
   H(+) + NADH(2-) + 2-oxoglutarate + L-glutamine zwitterion ⇌ NAD(+) + 2 L-glutamate  (intracellular)
   Genes: SBO_3169 or SBO_3170 or SBO_1328 or SBO_2219 or SBO_0536

13. L-Glutamate:NADP+ oxidoreductase (deaminating), EC 1.4.1.13, 1.4.1.2, 1.4.1.3, 1.4.1.4
   H2O + NADP(+) + L-glutamate ⇌ H(+) + NH4(+) + 2-oxoglutarate + NADPH  (intracellular)
   Genes: SBO_1328 or SBO_2219 or SBO_3169 or SBO_3170 or MetaCyc_GJFL_1325_MONOMER or MetaCyc_GJFL_3166_MONOMER or MetaCyc_GJFL_3167_MONOMER

14. 4-aminobutanoate:2-oxoglutarate aminotransferase, EC 2.6.1.19
   4-oxobutanoate + L-glutamate ⇌ 4-aminobutanoate + 2-oxoglutarate  (intracellular)
   Genes: SBO_1760 or MetaCyc_GJFL_1757_MONOMER

15. L-glutamate 1-carboxy-lyase (4-aminobutanoate-forming), EC 4.1.1.15, 4.1.1.19
   H(+) + L-glutamate ⇌ CO(2) + 4-aminobutanoate  (intracellular)
   Genes: SBO_1563 or SBO_3516 or MetaCyc_GJFL_1560_MONOMER or MetaCyc_GJFL_3513_MONOMER

16. 4-aminobutyrate transaminase (pyruvate dependent), EC 2.6.1.-, 2.6.1.96
   4-oxobutanoate + L-alanine zwitterion ⇌ 4-aminobutanoate + pyruvate  (intracellular)
   Genes: SBO_1760

17. L-Alanine:glyoxylate aminotransferase, EC 2.6.1.44
   pyruvate + glycine ⇌ L-alanine zwitterion + glyoxylate  (intracellular)
   Genes: SBO_2323

18. L-Alanine:NAD+ oxidoreductase (deaminating), EC 1.4.1.1
   H2O + L-alanine zwitterion + NAD(+) ⇌ H(+) + NADH(2-) + NH4(+) + pyruvate  (intracellular)
   Genes: SBO_2323

19. (S)-1-pyrroline-5-carboxylate:NAD+ oxidoreductase, EC 1.5.1.-, 1.5.1.12
   2 H2O + (S)-1-pyrroline-5-carboxylate + NAD(+) ⇌ H(+) + NADH(2-) + L-glutamate  (intracellular)
   Genes: SBO_2043

20. L-Glutamate:ammonia ligase (ADP-forming), EC 6.3.1.2
   H(+) + L-glutamine zwitterion + ADP + phosphate ⇌ NH4(+) + ATP + L-glutamate  (intracellular)
   Genes: SBO_3882 or SBO_0387 or MetaCyc_GJFL_1762_MONOMER or MetaCyc_GJFL_3879_MONOMER

21. L-Glutamine amidohydrolase, EC 1.4.1.13, 1.4.7.1, 3.5.1.2, 3.5.1.38, 4.3.3.6, 6.3.5.4, 6.3.5.5
   H2O + L-glutamine zwitterion ⇌ NH4(+) + L-glutamate  (intracellular)
   Genes: SBO_0387 or SBO_3882 or MetaCyc_GJFL_533_MONOMER or MetaCyc_GJFL_31_MONOMER or MetaCyc_GJFL_32_MONOMER or MetaCyc_GJFL_386_MONOMER or MetaCyc_GJFL_3166_MONOMER or MetaCyc_GJFL_3167_MONOMER

22. (S)-1-pyrroline-5-carboxylate:NADP+ oxidoreductase, EC 1.5.1.12
   2 H2O + (S)-1-pyrroline-5-carboxylate + NADP(+) ⇌ H(+) + NADPH + L-glutamate  (intracellular)
   Genes: SBO_2043 or MetaCyc_GJFL_2040_MONOMER

23. L-glutamine:D-fructose-6-phosphate isomerase (deaminating), EC 2.6.1.16
   L-glutamine zwitterion + beta-D-fructofuranose 6-phosphate(2-) ⇌ 2-ammonio-2-deoxy-D-glucopyranose 6-phosphate(1-) + L-glutamate  (intracellular)
   Genes: SBO_3758 or SBO_0540 or SBO_1941 or MetaCyc_GJFL_3755_MONOMER

24. L-glutamate:NAD+ oxidoreductase (deaminating), EC 1.4.1.2, 1.4.1.3, 1.4.1.4
   H2O + NAD(+) + L-glutamate ⇌ H(+) + NADH(2-) + NH4(+) + 2-oxoglutarate  (intracellular)
   Genes: SBO_1328 or SBO_2219 or SBO_3169 or SBO_3170

25. Succinate-semialdehyde:NAD+ oxidoreductase, EC 1.2.1.16, 1.2.1.24
   2 H(+) + NADH(2-) + succinate(2-) ⇌ 4-oxobutanoate + H2O + NAD(+)  (intracellular)

26. Succinate-semialdehyde:NADP+ oxidoreductase, EC 1.2.1.16, 1.2.1.79
   2 H(+) + succinate(2-) + NADPH ⇌ 4-oxobutanoate + H2O + NADP(+)  (intracellular)
   Genes: MetaCyc_GJFL_1640_MONOMER or MetaCyc_GJFL_4408_MONOMER

27. L-Aspartate ammonia-lyase, EC 3.5.1.38, 4.3.1.1
   NH4(+) + fumarate(2-) ⇌ L-aspartate(1-)  (intracellular)
   Genes: SBO_4317 or MetaCyc_GJFL_4314_MONOMER

28. L-Citrulline:L-aspartate ligase (AMP-forming), EC 6.3.4.5
   H(+) + diphosphate(3-) + AMP + (N(omega)-L-arginino)succinate(1-) ⇌ L-citrulline zwitterion + ATP + L-aspartate(1-)  (intracellular)
   Genes: SBO_3210 or MetaCyc_GJFL_3207_MONOMER

29. L-alanine:oxaloacetate aminotransferase, EC 2.6.1.12
   pyruvate + L-aspartate(1-) ⇌ L-alanine zwitterion + oxaloacetate  (intracellular)
   Genes: SBO_2323

30. Carbon-dioxide:ammonia ligase (ADP-forming,carbamate-phosphorylating), EC 6.3.4.16
   3 H(+) + carbamoyl phosphate(2-) + 2 ADP + phosphate ⇌ CO(2) + NH4(+) + H2O + 2 ATP  (intracellular)
   Genes: SBO_3110

31. 2-(Nomega-L-arginino)succinate arginine-lyase (fumarate-forming), EC 4.3.2.1
   L-argininium(1+) + fumarate(2-) ⇌ (N(omega)-L-arginino)succinate(1-)  (intracellular)
   Genes: SBO_3979 or MetaCyc_GJFL_3976_MONOMER